The Consensus Genome-Scale Metabolic Model of Yeast (hongzhonglu/digital_cell_course): Beta-alanine metabolism
Organism: Saccharomyces cerevisiae S288C
4 reactions and 3 genes.

1. aldehyde dehydrogenase (3-aminopropanal, NAD), EC 1.2.1.3
   3-aminopropanal + H2O + NAD -> beta-alanine + 2 H+ + NADH  (cytoplasm)
   Genes: HFD1 [YMR110C] or ALD3 [YMR169C] or ALD2 [YMR170C]
   Evidence: PMID 12586697

2. beta-alanine:2-oxoglutarate aminotransferase, EC 2.6.1.19, 2.6.1.55
   2-oxoglutarate + beta-alanine <-> L-glutamate + 3-oxopropanoate  (cytoplasm)
   Note: metabolites observed in metabolomics data (PR #156)

3. 3-Oxopropanoate:NAD+ oxidoreductase (decarboxylating, CoA-acetylating), EC 1.2.1.-, 1.2.1.18, 1.2.1.27
   coenzyme A + NAD + 3-oxopropanoate -> acetyl-CoA + carbon dioxide + NADH  (cytoplasm)
   Note: metabolites observed in metabolomics data (PR #156)

4. 3-Oxopropanoate:NADP+ oxidoreductase (decarboxylating, CoA-acetylating), EC 1.2.1.-, 1.2.1.18
   coenzyme A + NADP(+) + 3-oxopropanoate -> acetyl-CoA + carbon dioxide + NADPH  (cytoplasm)
   Note: metabolites observed in metabolomics data (PR #156)

Genes: HFD1, ALD3, ALD2